Fatty acid elongation in Blautia obeum
Subsystem of Ruminococcus_obeum (ChildrenGutMicrobialGEMs), a genome-scale metabolic model of Blautia obeum. It holds 6 reactions.

1. Lauroyl-CoA:acetyl-CoA C-acyltransferase (rxn06510), EC 2.3.1.16
   Acetyl-CoA + Lauroyl-CoA <=> CoA + 3-Oxotetradecanoyl-CoA  (cyrosol)

2. Hexanoyl-CoA:acetyl-CoA C-acyltransferase (rxn03248), EC 2.3.1.16
   Acetyl-CoA + Hexanoyl-CoA <=> CoA + 3-Oxooctanoyl-CoA  (cyrosol)

3. myristoyl-CoA:acetylCoA C-myristoyltransferase (rxn02804), EC 2.3.1.155
   Acetyl-CoA + Myristoyl-CoA <=> CoA + 3-Oxopalmitoyl-CoA  (cyrosol)

4. Acetyl-CoA:acetyl-CoA C-acetyltransferase (rxn00874), EC 2.3.1.16
   Acetyl-CoA + Butyryl-CoA <=> CoA + 3-Oxohexanoyl-CoA  (cyrosol)

5. Decanoyl-CoA:acetyl-CoA C-acyltransferase (rxn03243), EC 2.3.1.16
   Acetyl-CoA + Decanoyl-CoA <=> CoA + 3-Oxododecanoyl-CoA  (cyrosol)

6. Octanoyl-CoA:acetyl-CoA C-acyltransferase (rxn02680), EC 2.3.1.16
   Acetyl-CoA + Octanoyl-CoA <=> CoA + 3-Oxodecanoyl-CoA  (cyrosol)